Tetracycline biosynthesis in Blattabacterium sp. (Blaberus giganteus)
Subsystem of Path2Models BMID000000142670, a genome-scale metabolic model of Blattabacterium sp. (Blaberus giganteus). It holds 1 reaction and 4 genes.
The model assigns no subsystems; reactions are grouped by the KEGG pathway of their KEGG reaction, so a group may be only a fragment of its pathway. Arrows are two-way because the pipeline did not curate directions.

reaction | equation | compartment | EC | gene rule | PMID
Acetyl-CoA:carbon-dioxide ligase (ADP-forming) | H(+) + malonyl-CoA(5-) + ADP + phosphate ⇌ acetyl-CoA(4-) + ATP + bicarbonate | intracellular | 6.4.1.2 | BGIGA_121 or BGIGA_122 or BGIGA_159 or BGIGA_472 | -